octane oxidation in an organism or community that the file does not name
Subsystem of SRR22360833_bin.26 (ParkinsonLab/Chicken_microbiome), a genome-scale metabolic model of an organism or community that the file does not name. It holds 25 reactions and 1 gene.
The model file names no subsystems; reactions are grouped by the subsystem or pathway that their identifiers have in BiGG, VMH, KEGG or MetaCyc, so a group may be only a fragment of its pathway.

- H2O + NADP + 2,5-Dioxopentanoate ⇌ 2 H+ + NADPH + 2-Oxoglutarate in the cytosol. 2,5-dioxopentanoate:NADP+ 5-oxidoreductase (EC 1.2.1.3, 1.1.1.70), encoded by k141_3492_16293_17588.
- H2O + NAD + Acetaldehyde → 2 H+ + Acetate + NADH in the cytosol. Acetaldehyde:NAD+ oxidoreductase (EC 1.2.1.3, 1.1.1.70), encoded by k141_3492_16293_17588.
- 2 H+ + NADH + beta-Alanine ⇌ H2O + NAD + 3-Aminopropanal in the cytosol. 3-aminopropanal:NAD+ oxidoreductase (EC 1.2.1.3, 1.1.1.70), encoded by k141_3492_16293_17588.
- H2O + NAD + D-Glyceraldehyde → 2 H+ + NADH + Glycerate in the cytosol. D-Glyceraldehyde:NAD+ oxidoreductase (EC 1.2.1.3, 1.1.1.70), encoded by k141_3492_16293_17588.
- H2O + NADP + 4-Aminobutanal → 2 H+ + NADPH + GABA in the cytosol. 4-Aminobutyraldehyde:NAD+ oxidoreductase (EC 1.2.1.3, 1.1.1.70), encoded by k141_3492_16293_17588.
- H2O + NAD + 4-Aminobutanal → 2 H+ + NADH + GABA in the cytosol. 4-aminobutanal:NAD+ 1-oxidoreductase (EC 1.2.1.3, 1.1.1.70), encoded by k141_3492_16293_17588.
- H2O + NAD + Indoleacetaldehyde ⇌ 2 H+ + NADH + Indoleacetate in the cytosol. Indole-3-acetaldehyde:NAD+ oxidoreductase (EC 1.2.1.3, 1.1.1.70), encoded by k141_3492_16293_17588.
- H2O + NAD + 2-Propyn-1-al ⇌ 2 H+ + NADH + Propynoate in the cytosol. 2-Propyn-1-al:NAD+ oxidoreductase (EC 1.2.1.3, 1.1.1.70), encoded by k141_3492_16293_17588.
- 2 H2O + NAD + Glucurone → 3 H+ + NADH + D-Glucarate in the cytosol. D-Glucuronolactone:NAD+ oxidoreductase (EC 1.2.1.3, 1.1.1.70), encoded by k141_3492_16293_17588.
- H2O + NAD + 4-Trimethylammoniobutanal ⇌ 2 H+ + NADH + gamma-butyrobetaine in the cytosol. 4-Trimethylammoniobutanal:NAD+ 1-oxidoreductase (EC 1.2.1.3, 1.1.1.70), encoded by k141_3492_16293_17588.
- H2O + NAD + Protocatechuatealdehyde ⇌ 2 H+ + NADH + Homoprotocatechuate in the cytosol. 3,4-Dihydroxyphenylacetaldehyde:NAD+ oxidoreductase (EC 1.2.1.3, 1.1.1.70), encoded by k141_3492_16293_17588.
- H2O + NAD + 3-Oxo-2-methylpropanoate ⇌ 2 H+ + NADH + Methylmalonate in the cytosol. (S)-Methylmalonate semialdehyde:NAD+ oxidoreductase (EC 1.2.1.3, 1.1.1.70), encoded by k141_3492_16293_17588.
- H2O + NAD + Imidazole acetaldehyde ⇌ 2 H+ + NADH + 4-Imidazoleacetate in the cytosol. Imidazole acetaldehyde:NAD+ oxidoreductase (EC 1.2.1.3, 1.1.1.70), encoded by k141_3492_16293_17588.
- H2O + NAD + 3alpha,7alpha-Dihydroxy-5beta-cholestan-26-al ⇌ 2 H+ + NADH + 3alpha,7alpha-Dihydroxy-5beta-cholestanate in the cytosol. 3alpha,7alpha-Dihydroxy-5beta-cholestan-26-al:NAD+ oxidoreductase (EC 1.2.1.3, 1.1.1.70), encoded by k141_3492_16293_17588.
- H2O + NAD + 3,4-Dihydroxymandelaldehyde ⇌ 2 H+ + NADH + Dihydroxymandelic acid in the cytosol. 3,4-Dihydroxymandelaldehyde:NAD+ oxidoreductase (EC 1.2.1.3, 1.1.1.70), encoded by k141_3492_16293_17588.
- H2O + NAD + 3-Methoxy-4-hydroxyphenylglycolaldehyde ⇌ 2 H+ + NADH + Vanillylmandelic acid in the cytosol. 3-Methoxy-4-hydroxyphenylglycolaldehyde:NAD+ oxidoreductase (EC 1.2.1.3, 1.1.1.70), encoded by k141_3492_16293_17588.
- H2O + NAD + 5-Hydroxyindoleacetaldehyde ⇌ 2 H+ + NADH + 5-Hydroxyindoleacetate in the cytosol. 5-Hydroxyindoleacetaldehyde:NAD+ oxidoreductase (EC 1.2.1.3, 1.1.1.70), encoded by k141_3492_16293_17588.
- H2O + NAD + N4-Acetylaminobutanal ⇌ 2 H+ + NADH + 4-Acetamidobutanoate in the cytosol. N4-Acetylaminobutanal:NAD+ oxidoreductase (EC 1.2.1.3, 1.1.1.70), encoded by k141_3492_16293_17588.
- H2O + NAD + 2-Chloroethanal ⇌ 2 H+ + NADH + Chloroacetic acid in the cytosol. Chloroacetaldehyde:NAD+ oxidoreductase (EC 1.2.1.3, 1.1.1.70), encoded by k141_3492_16293_17588.
- H2O + NAD + Perillaldehyde ⇌ 2 H+ + NADH + Perillic acid in the cytosol. Aldehyde:NAD+ oxidoreductase (EC 1.2.1.3, 1.1.1.70), encoded by k141_3492_16293_17588.
- H2O + NAD + octanal ⇌ 2 H+ + NADH + octanoate in the cytosol. 1-octanal dehydrogenase (NAD+) (EC 1.2.1.3, 1.1.1.70), encoded by k141_3492_16293_17588.
- H2O + NAD + 1-Octanal ⇌ 2 H+ + NADH + octanoate in the cytosol. fatty aldehyde dehydrogenase (EC 1.2.1.3, 1.1.1.70), encoded by k141_3492_16293_17588.
- H2O + NADP + Acetaldehyde → 2 H+ + Acetate + NADPH in the cytosol. aldehyde dehydrogenase, putative / antiquitin, putative (EC 1.2.1.3, 1.1.1.70), encoded by k141_3492_16293_17588.
- H2O + NAD + 3-Butyn-1-al ⇌ 2 H+ + NADH + 3-Butynoate in the cytosol. 3-Butyn-1-al:NAD+ oxidoreductase (EC 1.2.1.3, 1.1.1.70), encoded by k141_3492_16293_17588.
- H2O + NAD + 2-Oxopropanal → 2 H+ + Pyruvate + NADH in the cytosol. ALDEHYDE DEHYDROGENASE (EC 1.2.1.3, 1.1.1.70), encoded by k141_3492_16293_17588.